One subsystem of Genome-scale metabolic model for hepatocytes, iHepatocytes2322 (RyanYip-Kat/scCompass), a genome-scale metabolic model of an organism or community that the file does not name: 57 reactions.

reaction | equation | compartment | EC | gene rule | PMID
HMR_2591 | CoA + O-acetylcarnitine <-> acetyl-CoA + L-carnitine | cytosol | 2.3.1.21 | - | -
HMR_0159 | butyryl-CoA + L-carnitine <-> CoA + O-butanoylcarnitine | cytosol | 2.3.1.21 | - | -
HMR_2594 | CoA + O-propanoylcarnitine <-> L-carnitine + propanoyl-CoA | cytosol | 2.3.1.21 | - | -
HMR_2599 | CoA + malonyl-carnitin <-> L-carnitine + malonyl-CoA | cytosol | 2.3.1.21 | - | -
Carnitine O-Palmitoyltransferase | CoA + dodecanoylcarnitine <-> lauroyl-CoA + L-carnitine | cytosol | 2.3.1.21 | - | -
HMR_2605 | CoA + tridecanoylcarnitine <-> L-carnitine + tridecanoyl-CoA | cytosol | 2.3.1.21 | - | -
Carnitine O-Palmitoyltransferase | CoA + tetradecanoylcarnitine <-> L-carnitine + myristoyl-CoA | cytosol | 2.3.1.21 | - | -
Carnitine O-Palmitoyltransferase | (9E)-tetradecenoyl-CoA + L-carnitine <-> CoA + tetradecenoylcarnitine(5) | cytosol | 2.3.1.21 | - | -
HMR_2614 | (7Z)-tetradecenoyl-CoA + L-carnitine <-> CoA + tetradecenoylcarnitine(7) | cytosol | 2.3.1.21 | - | -
Carnitine O-Palmitoyltransferase | 5-tetradecenoyl-CoA + L-carnitine <-> CoA + tetradecenoylcarnitine(9) | cytosol | 2.3.1.21 | - | -
HMR_2623 | CoA + pentadecanoylcarnitine <-> L-carnitine + pentadecanoyl-CoA | cytosol | 2.3.1.21 | - | -
HMR_2626 | CoA + L-palmitoylcarnitine <-> L-carnitine + palmitoyl-CoA | cytosol | 2.3.1.21 | - | -
Carnitine O-Palmitoyltransferase | 7-hexadecenoyl-CoA + L-carnitine <-> CoA + hexadecenoylcarnitine(9) | cytosol | 2.3.1.21 | - | -
HMR_2636 | CoA + palmitoleoyl-carnitine <-> L-carnitine + palmitoleoyl-CoA | cytosol | 2.3.1.21 | - | -
HMR_2642 | CoA + heptadecanoylcarnitine <-> heptadecanoyl-CoA + L-carnitine | cytosol | 2.3.1.21 | - | -
Carnitine O-Palmitoyltransferase | (10Z)-heptadecenoyl-CoA + L-carnitine <-> CoA + heptadecenoylcarnitine(7) | cytosol | 2.3.1.21 | - | -
Carnitine O-Palmitoyltransferase | 9-heptadecenoyl-CoA + L-carnitine <-> CoA + heptadecenoylcarnitine(8) | cytosol | 2.3.1.21 | - | -
HMR_2654 | CoA + stearoylcarnitine <-> L-carnitine + stearoyl-CoA | cytosol | 2.3.1.21 | - | -
Carnitine O-Palmitoyltransferase | (13Z)-octadecenoyl-CoA + L-carnitine <-> CoA + octadecenoylcarnitine(5) | cytosol | 2.3.1.21 | - | -
HMR_2660 | CoA + octadecenoylcarnitine(7) <-> cis-vaccenoyl-CoA + L-carnitine | cytosol | 2.3.1.21 | - | -
HMR_2663 | CoA + L-oleoylcarnitine <-> L-carnitine + oleoyl-CoA | cytosol | 2.3.1.21 | - | -
Carnitine O-Palmitoyltransferase | (9E)-octadecenoyl-CoA + L-carnitine <-> (9E)-octadecenoylcarnitine + CoA | cytosol | 2.3.1.21 | - | -
Carnitine O-Palmitoyltransferase | (7Z)-octadecenoyl-CoA + L-carnitine <-> CoA + octadecenoylcarnitine(11) | cytosol | 2.3.1.21 | - | -
HMR_2672 | (6Z,9Z)-octadecadienoyl-CoA + L-carnitine <-> (6Z,9Z)-octadecadienoylcarnitine + CoA | cytosol | 2.3.1.21 | - | -
Carnitine O-Palmitoyltransferase | CoA + nonadecanoylcarnitine <-> L-carnitine + nonadecanoyl-CoA | cytosol | 2.3.1.21 | - | -
HMR_2678 | CoA + eicosanoylcarnitine <-> eicosanoyl-CoA + L-carnitine | cytosol | 2.3.1.21 | - | -
Carnitine O-Palmitoyltransferase | (13Z)-eicosenoyl-CoA + L-carnitine <-> CoA + eicosenoylcarnitine(7) | cytosol | 2.3.1.21 | - | -
Carnitine O-Palmitoyltransferase | (11Z)-eicosenoyl-CoA + L-carnitine <-> CoA + eicosenoylcarnitine(9) | cytosol | 2.3.1.21 | - | -
Carnitine O-Palmitoyltransferase | 9-eicosenoyl-CoA + L-carnitine <-> CoA + eicosenoylcarnitine(11) | cytosol | 2.3.1.21 | - | -
Carnitine O-Palmitoyltransferase | (8Z,11Z)-eicosadienoyl-CoA + L-carnitine <-> (8Z,11Z)-eicosadienoylcarnitine + CoA | cytosol | 2.3.1.21 | - | -
Carnitine O-Palmitoyltransferase | (5Z,8Z,11Z)-eicosatrienoyl-CoA + L-carnitine <-> (5Z,8Z,11Z)-eicosatrienoylcarnitine + CoA | cytosol | 2.3.1.21 | - | -
Carnitine O-Palmitoyltransferase | CoA + heneicosanoylcarnitine <-> heneicosanoyl-CoA + L-carnitine | cytosol | 2.3.1.21 | - | -
Carnitine O-Palmitoyltransferase | CoA + docosanoylcarnitine <-> docosanoyl-CoA + L-carnitine | cytosol | 2.3.1.21 | - | -
Carnitine O-Palmitoyltransferase | (13Z)-docosenoyl-CoA + L-carnitine <-> CoA + docosenoylcarnitine | cytosol | 2.3.1.21 | - | -
Carnitine O-Palmitoyltransferase | (11Z)-docosenoyl-CoA + L-carnitine <-> CoA + docosenoylcarnitine(11) | cytosol | 2.3.1.21 | - | -
Carnitine O-Palmitoyltransferase | CoA + octadecatrienoylcarnitine <-> L-carnitine + linolenoyl-CoA | cytosol | 2.3.1.21 | - | -
HMR_2714 | (6Z,9Z,12Z,15Z)-octadecatetraenoyl-CoA + L-carnitine <-> (6Z,9Z,12Z,15Z)-octadecatetraenoylcarnitine + CoA | cytosol | 2.3.1.21 | - | -
HMR_2717 | (8Z,11Z,14Z,17Z)-eicosatetraenoyl-CoA + L-carnitine <-> (8Z,11Z,14Z,17Z)-eicosatetraenoylcarnitine + CoA | cytosol | 2.3.1.21 | - | -
HMR_2720 | (5Z,8Z,11Z,14Z,17Z)-eicosapentaenoyl-CoA + L-carnitine <-> (5Z,8Z,11Z,14Z,17Z)-eicosapentaenoylcarnitine + CoA | cytosol | 2.3.1.21 | - | -
HMR_2726 | (7Z,10Z,13Z,16Z,19Z)-docosapentaenoyl-CoA + L-carnitine <-> (7Z,10Z,13Z,16Z,19Z)-docosapentaenoylcarnitine + CoA | cytosol | 2.3.1.21 | - | -
HMR_2730 | (4Z,7Z,10Z,13Z,16Z,19Z)-docosahexaenoyl-CoA + L-carnitine <-> CoA + docosahexaenoylcarnitine | cytosol | 2.3.1.21 | - | -
Carnitine O-Palmitoyltransferase | (11Z,14Z,17Z)-eicosatrienoyl-CoA + L-carnitine <-> (11Z,14Z,17Z)-eicosatrienoylcarnitine + CoA | cytosol | 2.3.1.21 | - | -
Carnitine O-Palmitoyltransferase | 13,16,19-docosatrienoyl-CoA + L-carnitine <-> 13,16,19-docosatrienoylcarnitine + CoA | cytosol | 2.3.1.21 | - | -
Carnitine O-Palmitoyltransferase | 10,13,16,19-docosatetraenoyl-CoA + L-carnitine <-> 10,13,16,19-docosatetraenoylcarnitine + CoA | cytosol | 2.3.1.21 | - | -
HMR_2742 | CoA + linoleic-carnitine <-> L-carnitine + linoleoyl-CoA | cytosol | 2.3.1.21 | - | -
HMR_2746 | CoA + gamma-linolenoylcarnitine <-> gamma-linolenoyl-CoA + L-carnitine | cytosol | 2.3.1.21 | - | -
HMR_2752 | CoA + eicosatrienoylcarnitine <-> dihomo-gamma-linolenoyl-CoA + L-carnitine | cytosol | 2.3.1.21 | - | -
HMR_2755 | arachidonyl-carnitine + CoA <-> arachidonyl-CoA + L-carnitine | cytosol | 2.3.1.21 | - | -
HMR_2759 | (7Z,10Z,13Z,16Z)-docosatetraenoyl-CoA + L-carnitine <-> CoA + ocosatetraenoylcarnitine | cytosol | 2.3.1.21 | - | -
HMR_2762 | (4Z,7Z,10Z,13Z,16Z)-docosapentaenoyl-CoA + L-carnitine <-> (4Z,7Z,10Z,13Z,16Z)-docosapentaenoylcarnitine + CoA | cytosol | 2.3.1.21 | - | -
Carnitine O-Palmitoyltransferase | (11Z,14Z)-eicosadienoyl-CoA + L-carnitine <-> CoA + eicosadienoylcarnitine | cytosol | 2.3.1.21 | - | -
Carnitine O-Palmitoyltransferase | (13Z,16Z)-docosadienoyl-CoA + L-carnitine <-> (13Z,16Z)-docosadienoylcarnitine + CoA | cytosol | 2.3.1.21 | - | -
Carnitine O-Palmitoyltransferase | 10,13,16-docosatrienoyl-CoA + L-carnitine <-> 10,13,16-docosatrienoylcarnitine + CoA | cytosol | 2.3.1.21 | - | -
HMR_2877 | 12,15,18,21-tetracosatetraenoyl-CoA + L-carnitine <-> 12,15,18,21-tetracosatetraenoylcarnitine + CoA | cytosol | 2.3.1.21 | - | -
HMR_3032 | CoA + L-octanoylcarnitine <-> L-carnitine + octanoyl-CoA | cytosol | 2.3.1.21 | - | -
HMR_3521 | 4(R),8-dimethyl-nonanoyl-CoA + L-carnitine <-> 4,8-dimethylnonanoylcarnitine + CoA | cytosol | - | - | -
HMR_8419 | 2(S),6-dimethyl-heptanoyl-CoA + L-carnitine <-> 2,6-dimethylheptanoyl-carnitine + CoA | cytosol | - | - | -

Subsystem: Carnitine shuttle (cytosolic)